Pyrimidine metabolism in an organism or community that the file does not name
Subsystem of Pseudomonas_E_sp__S3_bc03__testmultiplegenomes_RAST_fbamodel_SEED_model (TheMEMOLab/SalmonMicrobialGenomeAtlas_SMGA), a genome-scale metabolic model of an organism or community that the file does not name. It holds 45 reactions and 38 genes.
The model file names no subsystems; reactions are grouped by the subsystem or pathway that their identifiers have in BiGG, VMH, KEGG or MetaCyc, so a group may be only a fragment of its pathway.

1. ATP:CMP phosphotransferase, EC 2.7.4.14, 2.7.4.25
   ATP + CMP + H+ <=> ADP + CDP  (cytosol_0)
   Genes: Pseudomonas_E_sp._S3_bc03__testmultiplegenomes.RAST.CDS.4680

2. CDP phosphohydrolase, EC 3.6.1.5, 3.6.1.6
   H2O + CDP => Phosphate + CMP + 2 H+  (cytosol_0)
   Genes: Pseudomonas_E_sp._S3_bc03__testmultiplegenomes.RAST.CDS.2382

3. 2'-Deoxycytidine diphosphate:oxidized-thioredoxin 2'-oxidoreductase, EC 1.17.4.1
   CDP + trdrd => H2O + dCDP + trdox  (cytosol_0)
   Genes: Pseudomonas_E_sp._S3_bc03__testmultiplegenomes.RAST.CDS.4319 or Pseudomonas_E_sp._S3_bc03__testmultiplegenomes.RAST.CDS.4487

4. ATP dCDP phosphotransferase, EC 2.7.4.6
   ATP + dCDP <=> ADP + dCTP  (cytosol_0)
   Genes: Pseudomonas_E_sp._S3_bc03__testmultiplegenomes.RAST.CDS.3993

5. dCTP aminohydrolase, EC 3.5.4.13
   H2O + H+ + dCTP => NH3 + dUTP  (cytosol_0)
   Genes: Pseudomonas_E_sp._S3_bc03__testmultiplegenomes.RAST.CDS.1463

6. ATP dUDP phosphotransferase, EC 2.7.4.6
   ATP + dUDP <=> ADP + dUTP  (cytosol_0)
   Genes: Pseudomonas_E_sp._S3_bc03__testmultiplegenomes.RAST.CDS.3993

7. dUTP nucleotidohydrolase, EC 3.6.1.19, 3.6.1.23
   H2O + dUTP => PPi + 2 H+ + dUMP  (cytosol_0)
   Genes: Pseudomonas_E_sp._S3_bc03__testmultiplegenomes.RAST.CDS.2966

8. ATP dUMP phosphotransferase, EC 2.7.4.4, 2.7.4.9
   ATP + H+ + dUMP <=> ADP + dUDP  (cytosol_0)
   Genes: Pseudomonas_E_sp._S3_bc03__testmultiplegenomes.RAST.CDS.4586

9. 2 Deoxyuridine 5 monophosphate phosphohydrolase, EC 3.1.3.5
   H2O + dUMP => Phosphate + Deoxyuridine  (cytosol_0)
   Genes: Pseudomonas_E_sp._S3_bc03__testmultiplegenomes.RAST.CDS.1529 or Pseudomonas_E_sp._S3_bc03__testmultiplegenomes.RAST.CDS.1529 or Pseudomonas_E_sp._S3_bc03__testmultiplegenomes.RAST.CDS.4764 or (Pseudomonas_E_sp._S3_bc03__testmultiplegenomes.RAST.CDS.1529 or Pseudomonas_E_sp._S3_bc03__testmultiplegenomes.RAST.CDS.262 or Pseudomonas_E_sp._S3_bc03__testmultiplegenomes.RAST.CDS.3051)

10. 5,10-Methylenetetrahydrofolate:dUMP C-methyltransferase, EC 2.1.1.45
   5-10-Methylenetetrahydrofolate + dUMP => dTMP + Dihydrofolate  (cytosol_0)
   Genes: Pseudomonas_E_sp._S3_bc03__testmultiplegenomes.RAST.CDS.3138

11. Thymidylate 5'-phosphohydrolase, EC 3.1.3.35, 3.1.3.5
   H2O + dTMP => Phosphate + Thymidine  (cytosol_0)
   Genes: (Pseudomonas_E_sp._S3_bc03__testmultiplegenomes.RAST.CDS.1529 or Pseudomonas_E_sp._S3_bc03__testmultiplegenomes.RAST.CDS.3051 or Pseudomonas_E_sp._S3_bc03__testmultiplegenomes.RAST.CDS.262) or Pseudomonas_E_sp._S3_bc03__testmultiplegenomes.RAST.CDS.4764 or Pseudomonas_E_sp._S3_bc03__testmultiplegenomes.RAST.CDS.1529

12. thymidine phosphate deoxy alpha D ribosyltransferase, EC 2.4.2.2, 2.4.2.4
   Phosphate + Thymidine <=> Thymine + deoxyribose-1-phosphate  (cytosol_0)
   Genes: Pseudomonas_E_sp._S3_bc03__testmultiplegenomes.RAST.CDS.1886

13. ATP:dTMP phosphotransferase, EC 2.7.4.12, 2.7.4.13, 2.7.4.9
   ATP + H+ + dTMP <=> ADP + dTDP  (cytosol_0)
   Genes: Pseudomonas_E_sp._S3_bc03__testmultiplegenomes.RAST.CDS.4586

14. ATP dTDP phosphotransferase, EC 2.7.4.6
   ATP + dTDP <=> ADP + TTP  (cytosol_0)
   Genes: Pseudomonas_E_sp._S3_bc03__testmultiplegenomes.RAST.CDS.3993

15. ATP dCMP phosphotransferase, EC 2.7.4.14, 2.7.4.25
   ATP + H+ + dCMP <=> ADP + dCDP  (cytosol_0)
   Genes: Pseudomonas_E_sp._S3_bc03__testmultiplegenomes.RAST.CDS.4680

16. NADPH oxidized thioredoxin oxidoreductase, EC 1.6.4.5, 1.8.1.9
   NADPH + H+ + trdox <=> NADP + trdrd  (cytosol_0)
   Genes: Pseudomonas_E_sp._S3_bc03__testmultiplegenomes.RAST.CDS.1786 or Pseudomonas_E_sp._S3_bc03__testmultiplegenomes.RAST.CDS.1250

17. 2 Deoxyuridine 5 diphosphate oxidized thioredoxin 2 oxidoreductase, EC 1.17.4.1
   UDP + trdrd => H2O + dUDP + trdox  (cytosol_0)
   Genes: Pseudomonas_E_sp._S3_bc03__testmultiplegenomes.RAST.CDS.4319 or Pseudomonas_E_sp._S3_bc03__testmultiplegenomes.RAST.CDS.4487

18. ATP CDP phosphotransferase, EC 2.7.4.6
   ATP + CDP <=> ADP + CTP  (cytosol_0)
   Genes: Pseudomonas_E_sp._S3_bc03__testmultiplegenomes.RAST.CDS.3993

19. CTP aminohydrolase, EC 3.5.4.13
   H2O + CTP + H+ => NH3 + UTP  (cytosol_0)
   Genes: Pseudomonas_E_sp._S3_bc03__testmultiplegenomes.RAST.CDS.1463

20. Uridine triphosphate pyrophosphohydrolase, EC 3.6.1.19, 3.6.1.8
   H2O + UTP => PPi + 2 H+ + UMP  (cytosol_0)
   Genes: Pseudomonas_E_sp._S3_bc03__testmultiplegenomes.RAST.CDS.4517

21. Uridine 5'-monophosphate phosphohydrolase, EC 3.1.3.5
   H2O + UMP => Phosphate + Uridine  (cytosol_0)
   Genes: (Pseudomonas_E_sp._S3_bc03__testmultiplegenomes.RAST.CDS.1529 or Pseudomonas_E_sp._S3_bc03__testmultiplegenomes.RAST.CDS.262 or Pseudomonas_E_sp._S3_bc03__testmultiplegenomes.RAST.CDS.3051) or Pseudomonas_E_sp._S3_bc03__testmultiplegenomes.RAST.CDS.4764 or Pseudomonas_E_sp._S3_bc03__testmultiplegenomes.RAST.CDS.1529

22. ATP UMP phosphotransferase, EC 2.7.4.14, 2.7.4.22, 2.7.4.4
   ATP + H+ + UMP <=> ADP + UDP  (cytosol_0)
   Genes: Pseudomonas_E_sp._S3_bc03__testmultiplegenomes.RAST.CDS.1557

23. UTP L glutamine amido ligase ADP forming, EC 6.3.4.2
   H2O + ATP + L-Glutamine + UTP => ADP + Phosphate + L-Glutamate + CTP + 2 H+  (cytosol_0)
   Genes: Pseudomonas_E_sp._S3_bc03__testmultiplegenomes.RAST.CDS.1539

24. CTP diphosphohydrolase diphosphate forming, EC 3.6.1.-, 3.6.1.65, 3.6.1.8
   H2O + CTP => PPi + CMP + 2 H+  (cytosol_0)
   Genes: Pseudomonas_E_sp._S3_bc03__testmultiplegenomes.RAST.CDS.4517

25. UTP:ammonia ligase(ADP-forming), EC 6.3.4.2
   ATP + NH3 + UTP => ADP + Phosphate + CTP + 2 H+  (cytosol_0)
   Genes: Pseudomonas_E_sp._S3_bc03__testmultiplegenomes.RAST.CDS.1539

26. ATP UDP phosphotransferase, EC 2.7.4.6
   ATP + UDP <=> ADP + UTP  (cytosol_0)
   Genes: Pseudomonas_E_sp._S3_bc03__testmultiplegenomes.RAST.CDS.3993

27. ATP 2 deoxy 5 hydroxymethylcytidine 5 diphosphate phosphotransferase, EC 2.7.4.6
   ATP + 2'-Deoxy-5-hydroxymethylcytidine-5'-diphosphate => ADP + 2'-Deoxy-5-hydroxymethylcytidine-5'-triphosphate  (cytosol_0)
   Genes: Pseudomonas_E_sp._S3_bc03__testmultiplegenomes.RAST.CDS.3993

28. 2'-Deoxycytidine 5'-monophosphate phosphohydrolase, EC 3.1.3.-, 3.1.3.5
   H2O + dCMP => Phosphate + Deoxycytidine  (cytosol_0)
   Genes: Pseudomonas_E_sp._S3_bc03__testmultiplegenomes.RAST.CDS.1529 or Pseudomonas_E_sp._S3_bc03__testmultiplegenomes.RAST.CDS.4764 or (Pseudomonas_E_sp._S3_bc03__testmultiplegenomes.RAST.CDS.262 or Pseudomonas_E_sp._S3_bc03__testmultiplegenomes.RAST.CDS.3051 or Pseudomonas_E_sp._S3_bc03__testmultiplegenomes.RAST.CDS.1529)

29. Orotidine 5 phosphate diphosphate phospho alpha D ribosyl transferase, EC 2.4.2.10
   PRPP + Orotate => PPi + H+ + Orotidylic acid  (cytosol_0)
   Genes: Pseudomonas_E_sp._S3_bc03__testmultiplegenomes.RAST.CDS.2958

30. orotidine 5 phosphate carboxy lyase UMP forming, EC 4.1.1.23
   H+ + Orotidylic acid => CO2 + UMP  (cytosol_0)
   Genes: Pseudomonas_E_sp._S3_bc03__testmultiplegenomes.RAST.CDS.4539

31. (S)-Dihydroorotate amidohydrolase, EC 3.5.2.3
   H2O + S-Dihydroorotate <=> H+ + N-Carbamoyl-L-aspartate  (cytosol_0)
   Genes: Pseudomonas_E_sp._S3_bc03__testmultiplegenomes.RAST.CDS.3182 or Pseudomonas_E_sp._S3_bc03__testmultiplegenomes.RAST.CDS.4080 or Pseudomonas_E_sp._S3_bc03__testmultiplegenomes.RAST.CDS.2838

32. 5,6-Dihydrouracil:NAD+ oxidoreductase, EC 1.3.1.1
   NAD + Hydrouracil <=> NADH + H+ + Uracil  (cytosol_0)
   Genes: Pseudomonas_E_sp._S3_bc03__testmultiplegenomes.RAST.CDS.5367 or Pseudomonas_E_sp._S3_bc03__testmultiplegenomes.RAST.CDS.5368

33. UMP diphosphate phospho alpha D ribosyltransferase, EC 2.4.2.9
   Uracil + PRPP => PPi + H+ + UMP  (cytosol_0)
   Genes: Pseudomonas_E_sp._S3_bc03__testmultiplegenomes.RAST.CDS.3184 and Pseudomonas_E_sp._S3_bc03__testmultiplegenomes.RAST.CDS.3821

34. Cytidine-5'-monophosphate phosphohydrolase, EC 3.1.3.5, 3.1.3.91
   H2O + CMP => Phosphate + Cytidine  (cytosol_0)
   Genes: (Pseudomonas_E_sp._S3_bc03__testmultiplegenomes.RAST.CDS.1529 or Pseudomonas_E_sp._S3_bc03__testmultiplegenomes.RAST.CDS.262 or Pseudomonas_E_sp._S3_bc03__testmultiplegenomes.RAST.CDS.3051) or Pseudomonas_E_sp._S3_bc03__testmultiplegenomes.RAST.CDS.4764 or Pseudomonas_E_sp._S3_bc03__testmultiplegenomes.RAST.CDS.1529

35. 5-Methylcytosine aminohydrolase, EC 3.5.4.1
   H2O + H+ + 5-Methylcytosine => NH3 + Thymine  (cytosol_0)
   Genes: Pseudomonas_E_sp._S3_bc03__testmultiplegenomes.RAST.CDS.5539 or Pseudomonas_E_sp._S3_bc03__testmultiplegenomes.RAST.CDS.5910 or Pseudomonas_E_sp._S3_bc03__testmultiplegenomes.RAST.CDS.4957

36. P1 P4 bis5 uridyl tetraphosphate uridylohydrolase, EC 3.6.1.17
   H2O + UppppU => UTP + H+ + UMP  (cytosol_0)
   Genes: Pseudomonas_E_sp._S3_bc03__testmultiplegenomes.RAST.CDS.3420

37. UDP phosphohydrolase, EC 3.6.1.5, 3.6.1.6
   H2O + UDP => Phosphate + 2 H+ + UMP  (cytosol_0)
   Genes: Pseudomonas_E_sp._S3_bc03__testmultiplegenomes.RAST.CDS.2382

38. hydrogen carbonate L glutamine amido ligase ADP forming carbamate phosphorylating, EC 6.3.5.5
   H2O + 2 ATP + L-Glutamine + H2CO3 => 2 ADP + Phosphate + L-Glutamate + 2 H+ + Carbamoylphosphate  (cytosol_0)
   Genes: Pseudomonas_E_sp._S3_bc03__testmultiplegenomes.RAST.CDS.1907 and Pseudomonas_E_sp._S3_bc03__testmultiplegenomes.RAST.CDS.1908

39. Carbamoyl-phosphate:L-aspartate carbamoyltransferase, EC 2.1.3.2
   L-Aspartate + Carbamoylphosphate => Phosphate + H+ + N-Carbamoyl-L-aspartate  (cytosol_0)
   Genes: Pseudomonas_E_sp._S3_bc03__testmultiplegenomes.RAST.CDS.3183

40. 5,6-Dihydrouracil amidohydrolase, EC 3.5.2.2
   H2O + Hydrouracil => H+ + 3-Ureidopropanoate  (cytosol_0)
   Genes: Pseudomonas_E_sp._S3_bc03__testmultiplegenomes.RAST.CDS.5369

41. N-Carbamoyl-beta-alanine amidohydrolase, EC 3.5.1.6
   H2O + 2 H+ + 3-Ureidopropanoate => CO2 + NH3 + beta-Alanine  (cytosol_0)
   Genes: Pseudomonas_E_sp._S3_bc03__testmultiplegenomes.RAST.CDS.5371

42. Cytidine 5 monophosphate phosphoribohydrolase, EC 3.2.2.10
   H2O + CMP <=> ribose-5-phosphate + Cytosine  (cytosol_0)
   Genes: Pseudomonas_E_sp._S3_bc03__testmultiplegenomes.RAST.CDS.323

43. Cytosine aminohydrolase, EC 3.5.4.1
   H2O + H+ + Cytosine => NH3 + Uracil  (cytosol_0)
   Genes: Pseudomonas_E_sp._S3_bc03__testmultiplegenomes.RAST.CDS.4957 or Pseudomonas_E_sp._S3_bc03__testmultiplegenomes.RAST.CDS.5910 or Pseudomonas_E_sp._S3_bc03__testmultiplegenomes.RAST.CDS.5539

44. 5,6-Dihydrothymine amidohydrolase, EC 3.5.2.2
   H2O + Dihydrothymine => H+ + 3-Ureidoisobutyrate  (cytosol_0)
   Genes: Pseudomonas_E_sp._S3_bc03__testmultiplegenomes.RAST.CDS.5369

45. 3-Ureidoisobutyrate amidohydrolase, EC 3.5.1.6
   H2O + 2 H+ + 3-Ureidoisobutyrate => CO2 + NH3 + 3-Aminoisobutanoate  (cytosol_0)
   Genes: Pseudomonas_E_sp._S3_bc03__testmultiplegenomes.RAST.CDS.5371